A KEGG organism pathway
Organism: Caulobacter sp. FWC26 (Prokaryotes > Bacteria > Alphaproteobacteria > Caulobacter)
Projected from a reference pathway through KEGG orthologs, so not all of it need apply to this organism.
Only part of this genome's gene assignments is listed here.

Reaction sequence 1
(1) Pimeloyl-[acyl-carrier protein] => 8-Amino-7-oxononanoate. Pimeloyl-[acyl-carrier protein] + L-Alanine <=> 8-Amino-7-oxononanoate + Acyl-carrier protein + CO2 (R10124, EC 2.3.1.47). Catalysed by 8-amino-7-oxononanoate synthase: bioF (CSW63_10790).
(2) New starting compound: Pimeloyl-CoA => 8-Amino-7-oxononanoate. Pimeloyl-CoA + L-Alanine <=> 8-Amino-7-oxononanoate + CoA + CO2 (R03210, EC 2.3.1.47). Catalysed by 8-amino-7-oxononanoate synthase: bioF.
(3) 8-Amino-7-oxononanoate => 7,8-Diaminononanoate. S-Adenosyl-L-methionine + 8-Amino-7-oxononanoate <=> S-Adenosyl-4-methylthio-2-oxobutanoate + 7,8-Diaminononanoate (R03231, EC 2.6.1.62). Catalysed by adenosylmethionine---8-amino-7-oxononanoate aminotransferase: CSW63_10795.
(4) 7,8-Diaminononanoate => Dethiobiotin. ATP + 7,8-Diaminononanoate + CO2 <=> ADP + Orthophosphate + Dethiobiotin (R03182, EC 6.3.3.3). Catalysed by dethiobiotin synthetase: bioD (CSW63_10785).
(5) Dethiobiotin => Biotin. Dethiobiotin + Sulfur donor + 2 S-Adenosyl-L-methionine + 2 e- + 2 H+ <=> Biotin + 2 L-Methionine + 2 5'-Deoxyadenosine (R01078, EC 2.8.1.6). Catalysed by biotin synthase: bioB (CSW63_00555), bioB (CSW63_02425).

Reaction sequence 2 (genes listed for only part of it)
(1) Malonyl-[acyl-carrier protein] => Malonyl-[acp] methyl ester. Reaction R09543.
(2) Malonyl-[acp] methyl ester => 3-Ketoglutaryl-[acp] methyl ester. Malonyl-[acp] methyl ester + Malonyl-[acyl-carrier protein] <=> 3-Ketoglutaryl-[acp] methyl ester + CO2 + Acyl-carrier protein (R10115, EC 2.3.1.179, 2.3.1.41). Catalysed by 3-oxoacyl-[acyl-carrier-protein] synthase I: CSW63_22965; 3-oxoacyl-[acyl-carrier-protein] synthase II: fabF (CSW63_11785).
(3) 3-Ketoglutaryl-[acp] methyl ester => 3-Hydroxyglutaryl-[acp] methyl ester. 3-Ketoglutaryl-[acp] methyl ester + NADPH + H+ <=> 3-Hydroxyglutaryl-[acp] methyl ester + NADP+ (R10116, EC 1.1.1.100). Catalysed by 3-oxoacyl-[acyl-carrier protein] reductase: CSW63_00650, CSW63_00670, CSW63_04880, CSW63_07210, fabG (CSW63_11770).
(4) 3-Hydroxyglutaryl-[acp] methyl ester => Enoylglutaryl-[acp] methyl ester. 3-Hydroxyglutaryl-[acp] methyl ester <=> Enoylglutaryl-[acp] methyl ester + H2O (R10117, EC 4.2.1.59). Catalysed by 3-hydroxyacyl-[acyl-carrier-protein] dehydratase: CSW63_12605.
(5) Enoylglutaryl-[acp] methyl ester => Glutaryl-[acp] methyl ester. Enoylglutaryl-[acp] methyl ester + NADPH + H+ <=> Glutaryl-[acp] methyl ester + NADP+ (R10118, EC 1.3.1.10). Catalysed by enoyl-[acyl-carrier protein] reductase I: CSW63_22955.
(6) Glutaryl-[acp] methyl ester => 3-Ketopimeloyl-[acp] methyl ester. Glutaryl-[acp] methyl ester + Malonyl-[acyl-carrier protein] <=> 3-Ketopimeloyl-[acp] methyl ester + CO2 + Acyl-carrier protein (R10119, EC 2.3.1.179, 2.3.1.41). Catalysed by 3-oxoacyl-[acyl-carrier-protein] synthase I: CSW63_22965; 3-oxoacyl-[acyl-carrier-protein] synthase II: fabF.
(7) 3-Ketopimeloyl-[acp] methyl ester => 3-Hydroxypimeloyl-[acp] methyl ester. 3-Ketopimeloyl-[acp] methyl ester + NADPH + H+ <=> 3-Hydroxypimeloyl-[acp] methyl ester + NADP+ (R10120, EC 1.1.1.100). Catalysed by 3-oxoacyl-[acyl-carrier protein] reductase: CSW63_00650, CSW63_00670, CSW63_04880, CSW63_07210, fabG.
(8) 3-Hydroxypimeloyl-[acp] methyl ester => Enoylpimeloyl-[acp] methyl ester. 3-Hydroxypimeloyl-[acp] methyl ester <=> Enoylpimeloyl-[acp] methyl ester + H2O (R10121, EC 4.2.1.59). Catalysed by 3-hydroxyacyl-[acyl-carrier-protein] dehydratase: CSW63_12605.
(9) Enoylpimeloyl-[acp] methyl ester => Pimeloyl-[acyl-carrier protein] methyl ester. Enoylpimeloyl-[acp] methyl ester + NADPH + H+ <=> Pimeloyl-[acyl-carrier protein] methyl ester + NADP+ (R10122, EC 1.3.1.10). Catalysed by enoyl-[acyl-carrier protein] reductase I: CSW63_22955.
(10) Pimeloyl-[acyl-carrier protein] methyl ester => Pimeloyl-[acyl-carrier protein]. Reaction R09725.

Further reactions
* 8-Amino-7-(carboxyamino)nonanoate => Dethiobiotin. 8-Amino-7-(carboxyamino)nonanoate + ATP <=> Dethiobiotin + ADP + Orthophosphate (R12934, EC 6.3.3.3). Catalysed by dethiobiotin synthetase: bioD.
* Biotin => Biotinyl-5'-AMP. ATP + Biotin <=> Diphosphate + Biotinyl-5'-AMP (R01074, EC 6.3.4.15). Catalysed by BirA family transcriptional regulator, biotin operon repressor / biotin---[acetyl-CoA-carboxylase] ligase: CSW63_12730.
* Biotinyl-5'-AMP => Holo-[carboxylase]. Biotinyl-5'-AMP + Apo-[carboxylase] <=> AMP + Holo-[carboxylase] (R05145, EC 6.3.4.15). Catalysed by BirA family transcriptional regulator, biotin operon repressor / biotin---[acetyl-CoA-carboxylase] ligase: CSW63_12730.

Name of this pathway: Biotin metabolism - Caulobacter sp. FWC26
KEGG pathway cauf00780
Class: Metabolism > Metabolism of cofactors and vitamins

Biotin (vitamin H or vitamin B7) is the essential cofactor of biotin-dependent carboxylases, such as pyruvate carboxylase and acetyl-CoA carboxylase. Mammals cannot synthesize biotin, while in bacteria, fungi, and plants it is synthesized from pimelate thioester through different pathways. In E. coli and many organisms, pimelate thioester is derived from malonyl-ACP. The pathway starts with the methylation to malonyl-ACP methyl ester, followed by the fatty acid chain elongation cycle to form pimeloyl-ACP methyl ester, which is then demethylated to form pimeloyl-ACP. Pimeloyl-ACP is converted to biotin through the final four steps in the biotin bicyclic ring assembly, which are conserved among biotin-producing organisms. In B. subtilis, biotin is derived from pimeloyl-ACP formed by oxidative cleavage of long-chain acyl-ACPs. Some bacteria synthesize biotin from pimeloyl-CoA derived from pimelate. Biotin is covalently attached to biotin-dependent carboxylase by biotin protein ligase, also known as holocarboxylase synthase in mammals, to form an active holocarboxylase. After degradation of the biotinylated carboxylase into biocytin, it is further degraded by biotinidase to release free biotin, which is recycled in holocarboxylase synthesis. Biotin is catabolized by beta-oxidation of the valeric acid side chain or oxidation of sulfur in the heterocyclic ring.

Modules complete in this genome
* Biotin biosynthesis, pimeloyl-ACP/CoA => biotin (M00123)
